The Consensus Genome-Scale Metabolic Model of Yeast (SystemsBioinformatics/pub-data): Endocytosis
Organism: Saccharomyces cerevisiae S288C
24 reactions and 2 genes.

reaction | equation | compartment | EC | gene rule | PMID
r_2860: PI 4-P 5-kinase (1-16:0, 2-16:1), nucleus | ATP + H+ + 1-phosphatidyl-1D-myo-inositol 4-phosphate (1-16:0, 2-16:1) => ADP + 1-phosphatidyl-1D-myo-inositol 4,5-bisphosphate (1-16:0, 2-16:1) | nucleus | 2.7.1.68 | MSS4 [YDR208W] | -
r_2861: PI 4-P 5-kinase (1-16:1, 2-16:1), nucleus | ATP + H+ + 1-phosphatidyl-1D-myo-inositol 4-phosphate (1-16:1, 2-16:1) => ADP + 1-phosphatidyl-1D-myo-inositol 4,5-bisphosphate (1-16:1, 2-16:1) | nucleus | 2.7.1.68 | MSS4 [YDR208W] | -
r_2862: PI 4-P 5-kinase (1-18:0, 2-16:1), nucleus | ATP + H+ + 1-phosphatidyl-1D-myo-inositol 4-phosphate (1-18:0, 2-16:1) => ADP + 1-phosphatidyl-1D-myo-inositol 4,5-bisphosphate (1-18:0, 2-16:1) | nucleus | 2.7.1.68 | MSS4 [YDR208W] | -
r_2863: PI 4-P 5-kinase (1-18:1, 2-16:1), nucleus | ATP + H+ + 1-phosphatidyl-1D-myo-inositol 4-phosphate (1-18:1, 2-16:1) => ADP + 1-phosphatidyl-1D-myo-inositol 4,5-bisphosphate (1-18:1, 2-16:1) | nucleus | 2.7.1.68 | MSS4 [YDR208W] | -
r_2864: PI 4-P 5-kinase (1-16:0, 2-18:1), nucleus | ATP + H+ + 1-phosphatidyl-1D-myo-inositol 4-phosphate (1-16:0, 2-18:1) => ADP + 1-phosphatidyl-1D-myo-inositol 4,5-bisphosphate (1-16:0, 2-18:1) | nucleus | 2.7.1.68 | MSS4 [YDR208W] | -
r_2865: PI 4-P 5-kinase (1-16:1, 2-18:1), nucleus | ATP + H+ + 1-phosphatidyl-1D-myo-inositol 4-phosphate (1-16:1, 2-18:1) => ADP + 1-phosphatidyl-1D-myo-inositol 4,5-bisphosphate (1-16:1, 2-18:1) | nucleus | 2.7.1.68 | MSS4 [YDR208W] | -
r_2866: PI 4-P 5-kinase (1-18:0, 2-18:1), nucleus | ATP + H+ + 1-phosphatidyl-1D-myo-inositol 4-phosphate (1-18:0, 2-18:1) => ADP + 1-phosphatidyl-1D-myo-inositol 4,5-bisphosphate (1-18:0, 2-18:1) | nucleus | 2.7.1.68 | MSS4 [YDR208W] | -
r_2867: PI 4-P 5-kinase (1-18:1, 2-18:1), nucleus | ATP + H+ + 1-phosphatidyl-1D-myo-inositol 4-phosphate (1-18:1, 2-18:1) => ADP + 1-phosphatidyl-1D-myo-inositol 4,5-bisphosphate (1-18:1, 2-18:1) | nucleus | 2.7.1.68 | MSS4 [YDR208W] | -
r_2868: PI 4-P 5-kinase (1-16:0, 2-16:1), cell envelope | H+ + ATP + 1-phosphatidyl-1D-myo-inositol 4-phosphate (1-16:0, 2-16:1) => ADP + 1-phosphatidyl-1D-myo-inositol 4,5-bisphosphate (1-16:0, 2-16:1) | cell envelope | 2.7.1.68 | MSS4 [YDR208W] | -
r_2869: PI 4-P 5-kinase (1-16:1, 2-16:1), cell envelope | H+ + ATP + 1-phosphatidyl-1D-myo-inositol 4-phosphate (1-16:1, 2-16:1) => ADP + 1-phosphatidyl-1D-myo-inositol 4,5-bisphosphate (1-16:1, 2-16:1) | cell envelope | 2.7.1.68 | MSS4 [YDR208W] | -
r_2870: PI 4-P 5-kinase (1-18:0, 2-16:1), cell envelope | H+ + ATP + 1-phosphatidyl-1D-myo-inositol 4-phosphate (1-18:0, 2-16:1) => ADP + 1-phosphatidyl-1D-myo-inositol 4,5-bisphosphate (1-18:0, 2-16:1) | cell envelope | 2.7.1.68 | MSS4 [YDR208W] | -
r_2871: PI 4-P 5-kinase (1-18:1, 2-16:1), cell envelope | H+ + ATP + 1-phosphatidyl-1D-myo-inositol 4-phosphate (1-18:1, 2-16:1) => ADP + 1-phosphatidyl-1D-myo-inositol 4,5-bisphosphate (1-18:1, 2-16:1) | cell envelope | 2.7.1.68 | MSS4 [YDR208W] | -
r_2872: PI 4-P 5-kinase (1-16:0, 2-18:1), cell envelope | H+ + ATP + 1-phosphatidyl-1D-myo-inositol 4-phosphate (1-16:0, 2-18:1) => ADP + 1-phosphatidyl-1D-myo-inositol 4,5-bisphosphate (1-16:0, 2-18:1) | cell envelope | 2.7.1.68 | MSS4 [YDR208W] | -
r_2873: PI 4-P 5-kinase (1-16:1, 2-18:1), cell envelope | H+ + ATP + 1-phosphatidyl-1D-myo-inositol 4-phosphate (1-16:1, 2-18:1) => ADP + 1-phosphatidyl-1D-myo-inositol 4,5-bisphosphate (1-16:1, 2-18:1) | cell envelope | 2.7.1.68 | MSS4 [YDR208W] | -
r_2874: PI 4-P 5-kinase (1-18:0, 2-18:1), cell envelope | H+ + ATP + 1-phosphatidyl-1D-myo-inositol 4-phosphate (1-18:0, 2-18:1) => ADP + 1-phosphatidyl-1D-myo-inositol 4,5-bisphosphate (1-18:0, 2-18:1) | cell envelope | 2.7.1.68 | MSS4 [YDR208W] | -
r_2875: PI 4-P 5-kinase (1-18:1, 2-18:1), cell envelope | H+ + ATP + 1-phosphatidyl-1D-myo-inositol 4-phosphate (1-18:1, 2-18:1) => ADP + 1-phosphatidyl-1D-myo-inositol 4,5-bisphosphate (1-18:1, 2-18:1) | cell envelope | 2.7.1.68 | MSS4 [YDR208W] | -
r_3104: PC phospholipase D (1-16:0, 2-16:1), cell envelope | H+ + phosphatidylcholine (1-16:0, 2-16:1) + H2O => choline + phosphatidate (1-16:0, 2-16:1) | cell envelope | 3.1.4.4 | SPO14 [YKR031C] | -
r_3105: PC phospholipase D (1-16:1, 2-16:1), cell envelope | H+ + H2O + phosphatidylcholine (1-16:1, 2-16:1) => choline + phosphatidate (1-16:1, 2-16:1) | cell envelope | 3.1.4.4 | SPO14 [YKR031C] | -
r_3106: PC phospholipase D (1-18:0, 2-16:1), cell envelope | H+ + H2O + phosphatidylcholine (1-18:0, 2-16:1) => choline + phosphatidate (1-18:0, 2-16:1) | cell envelope | 3.1.4.4 | SPO14 [YKR031C] | -
r_3107: PC phospholipase D (1-18:1, 2-16:1), cell envelope | H+ + H2O + phosphatidylcholine (1-18:1, 2-16:1) => choline + phosphatidate (1-18:1, 2-16:1) | cell envelope | 3.1.4.4 | SPO14 [YKR031C] | -
r_3108: PC phospholipase D (1-16:0, 2-18:1), cell envelope | H+ + H2O + phosphatidylcholine (1-16:0, 2-18:1) => choline + phosphatidate (1-16:0, 2-18:1) | cell envelope | 3.1.4.4 | SPO14 [YKR031C] | -
r_3109: PC phospholipase D (1-16:1, 2-18:1), cell envelope | H+ + H2O + phosphatidylcholine (1-16:1, 2-18:1) => choline + phosphatidate (1-16:1, 2-18:1) | cell envelope | 3.1.4.4 | SPO14 [YKR031C] | -
r_3110: PC phospholipase D (1-18:0, 2-18:1), cell envelope | H+ + H2O + phosphatidylcholine (1-18:0, 2-18:1) => choline + phosphatidate (1-18:0, 2-18:1) | cell envelope | 3.1.4.4 | SPO14 [YKR031C] | -
r_3111: PC phospholipase D (1-18:1, 2-18:1), cell envelope | H+ + H2O + phosphatidylcholine (1-18:1, 2-18:1) => choline + phosphatidate (1-18:1, 2-18:1) | cell envelope | 3.1.4.4 | SPO14 [YKR031C] | -